chitin derivatives degradation in Phocaeicola plebeius DSM 17135
Subsystem of Generated by homology with MetaCyc database (JunGeng/Microbiota-D3), a genome-scale metabolic model of Phocaeicola plebeius DSM 17135. It holds 3 reactions and 6 genes.

reaction | equation | compartment | EC | gene rule | PMID
glucosamine 6-phosphate isomerase;glucosamine-6-phosphate deaminase | alpha-D-glucosamine 6-phosphate + H2O <-> ammonium + beta-D-fructofuranose 6-phosphate | system | 3.5.99.6 | nagB [WP_007561183.1] or BACPLE_RS09310 [WP_040312789.1] | -
N-acetylglucosamine kinase;N-acetyl-D-glucosamine kinase | ATP + N-Acetyl-D-glucosamine -> ADP + N-Acetyl-D-glucosamine 6-phosphate + H+ | system | 2.7.1.59 | BACPLE_RS06810 [WP_007560175.1] or BACPLE_RS09320 [WP_007561185.1] or BACPLE_RS14420 [WP_007563254.1] | -
N-acetylglucosamine-6-phosphate deacetylase | N-Acetyl-D-glucosamine 6-phosphate + H2O -> acetate + D-Glucosamine phosphate | system | 3.5.1.25 | nagA [WP_007559874.1] or nagA [WP_007559876.1] | -